One subsystem of 309885.0 (lanl/friendlyNets), a genome-scale metabolic model of Deinococcus hopiensis: 8 reactions and 6 genes.
The model file names no subsystems; reactions are grouped by the subsystem or pathway that their identifiers have in BiGG, VMH, KEGG or MetaCyc, so a group may be only a fragment of its pathway.

reaction | equation | compartment | EC | gene rule | PMID
ATP:4-amino-5-hydroxymethyl-2-methylpyrimidine 5-phosphotransferase | Toxopyrimidine + ATP -> 4-Amino-5-phosphomethyl-2-methylpyrimidine + ADP + H+ | cytosol | 2.7.1.49 | SMB79940.1 | -
ATP:4-amino-2-methyl-5-phosphomethylpyrimidine phosphotransferase | ATP + H+ + 4-Amino-5-phosphomethyl-2-methylpyrimidine -> ADP + 4-Amino-2-methyl-5-diphosphomethylpyrimidine | cytosol | 2.7.4.7 | SMB79940.1 | -
2-methyl-4-amino-5-hydroxymethylpyrimidine-diphosphate:4-methyl-5-(2-phosphoethyl)-thiazole 2-methyl-4-aminopyridine-5-methenyltransferase | 4-Methyl-5--2-phosphoethyl-thiazole + 4-Amino-2-methyl-5-diphosphomethylpyrimidine -> Thiamine phosphate + PPi | cytosol | 2.5.1.3 | SMB79959.1 | -
thiamine-phosphate diphosphorylase | 2-(2-Carboxy-4-methylthiazol-5-yl)ethyl phosphate + 2 H+ + 4-Amino-2-methyl-5-diphosphomethylpyrimidine -> CO2 + PPi + Thiamine phosphate | cytosol | 2.5.1.3 | SMB79959.1 | -
thiC (gene name) | S-Adenosyl-L-methionine + AIR <-> CO + Formate + L-Methionine + H+ + 4-Amino-5-phosphomethyl-2-methylpyrimidine + 5'-Deoxyadenosine | cytosol | 4.1.99.17 | SMB79963.1 | -
ATP:thiamine diphosphotransferase | Thiamin + ATP -> AMP + TPP + H+ | cytosol | 2.7.6.2 | SMB90027.1 | -
1-Deoxy-D-xylulose-5-phosphate pyruvate-lyase (carboxylating) | Pyruvate + H+ + Glyceraldehyde3-phosphate -> CO2 + 1-deoxy-D-xylulose5-phosphate | cytosol | 2.2.1.7 | SMB93532.1 | -
glycine oxidase | O2 + Glycine -> Iminoglycine + H2O2 | cytosol | 1.4.3.19 | SMB79942.1 | -

Subsystem: Thiamine metabolism